filtered-Reactions.tbl (DriesClose/Validation-PaRMMoSaHN): gondoate biosynthesis (anaerobic)
Organism: an organism or community that the file does not name
30 reactions and 3 genes.

1. (3R)-3-Hydroxypalmitoyl-[acyl-carrier-protein]:NADP+ oxidoreductase, EC 1.1.1.100
   NADP + R-3-hydroxypalmitoyl-acyl-carrierprotein- <=> H+ + NADPH + 3-oxohexadecanoyl-acp  (cytosol)
   Genes: NOEMGP_14435
   KEGG R04543; MetaNetX MNXR94946

2. (3R)-3-Hydroxyhexanoyl-[acyl-carrier-protein]:NADP+ oxidoreductase, EC 1.1.1.100
   NADP + D-3-Hydroxyhexanoyl-[acp] <=> H+ + NADPH + 3-Oxohexanoyl-[acp]  (cytosol)
   Genes: NOEMGP_14435
   KEGG R04953; MetaNetX MNXR94952

3. (3R)-3-Hydroxybutanoyl-[acyl-carrier protein]:NADP+ oxidoreductase, EC 1.1.1.100
   NADP + (R)-3-Hydroxybutanoyl-[acyl-carrier protein] <=> H+ + NADPH + Acetoacetyl-ACP  (cytosol)
   Genes: NOEMGP_14435
   KEGG R04533; MetaNetX MNXR94951

4. (3R)-3-Hydroxydodecanoyl-[acyl-carrier-protein]:NADP+ oxidoreductase, EC 1.1.1.100
   NADP + D-3-Hydroxydodecanoyl-[acp] <=> H+ + NADPH + 3-oxododecanoyl-acp  (cytosol)
   Genes: NOEMGP_14435
   KEGG R04964; MetaNetX MNXR94942

5. (3R)-3-Hydroxyoctanoyl-[acyl-carrier-protein]:NADP+ oxidoreductase, EC 1.1.1.100
   NADP + (R)-3-Hydroxyoctanoyl-[acyl-carrier protein] <=> H+ + NADPH + 3-oxooctanoyl-acp  (cytosol)
   Genes: NOEMGP_14435
   KEGG R04536; MetaNetX MNXR94953

6. (3R)-3-Hydroxytetradecanoyl-[acyl-carrier-protein]:NADP+ oxidoreductase, EC 1.1.1.100
   NADP + HMA <=> H+ + NADPH + 3-oxotetradecanoyl-acp  (cytosol)
   Genes: NOEMGP_14435
   KEGG R04566; MetaNetX MNXR94944

7. Octanoyl-[acyl-carrier protein]:malonyl-[acyl-carrier-protein] C-acyltransferase (decarboxylating), EC 2.3.1.179, 2.3.1.41
   H+ + Octanoyl-ACP + Malonyl-acyl-carrierprotein- => CO2 + 3-oxodecanoyl-acp + ACP  (cytosol)
   Genes: NOEMGP_14415 or NOEMGP_14440
   KEGG R04960; MetaNetX MNXR109251

8. (3R)-3-Hydroxydecanoyl-[acyl-carrier-protein]:NADP+ oxidoreductase, EC 1.1.1.100
   H+ + NADPH + 3-oxodecanoyl-acp => NADP + (R)-3-Hydroxydecanoyl-[acyl-carrier protein]  (cytosol)
   Genes: NOEMGP_14435
   KEGG R04534; MetaNetX MNXR94941

9. Tetradecanoyl-[acyl-carrier protein]:malonyl-[acyl-carrier-protein] C-acyltransferase (decarboxylating), EC 2.3.1.179, 2.3.1.41
   H+ + Malonyl-acyl-carrierprotein- + Myristoyl-ACP => CO2 + 3-oxohexadecanoyl-acp + ACP  (cytosol)
   Genes: NOEMGP_14415 or NOEMGP_14440
   KEGG R04968; MetaNetX MNXR109257

10. dodecanoyl-[acyl-carrier-protein]:malonyl-[acyl-carrier-protein] C-acyltransferase (decarboxylating), EC 2.3.1.179, 2.3.1.41
   H+ + Malonyl-acyl-carrierprotein- + Dodecanoyl-ACP => CO2 + 3-oxotetradecanoyl-acp + ACP  (cytosol)
   Genes: NOEMGP_14415 or NOEMGP_14440
   KEGG R04726; MetaNetX MNXR109082

11. butyryl-[acyl-carrier protein]:malonyl-[acyl-carrier-protein] C-acyltransferase (decarboxylating), EC 2.3.1.179, 2.3.1.41
   H+ + Malonyl-acyl-carrierprotein- + Butyryl-ACP => CO2 + 3-Oxohexanoyl-[acp] + ACP  (cytosol)
   Genes: NOEMGP_14415 or NOEMGP_14440
   KEGG R04952; MetaNetX MNXR109245

12. Decanoyl-[acyl-carrier protein]:malonyl-[acyl-carrier-protein] C-acyltransferase (decarboxylating), EC 2.3.1.179, 2.3.1.41
   H+ + Malonyl-acyl-carrierprotein- + Decanoyl-ACP => CO2 + 3-oxododecanoyl-acp + ACP  (cytosol)
   Genes: NOEMGP_14415 or NOEMGP_14440
   KEGG R04963; MetaNetX MNXR109254

13. hexanoyl-[acyl-carrier protein]:malonyl-[acyl-carrier-protein] C-acyltransferase (decarboxylating), EC 2.3.1.179, 2.3.1.41
   H+ + Malonyl-acyl-carrierprotein- + Hexanoyl-ACP => CO2 + 3-oxooctanoyl-acp + ACP  (cytosol)
   Genes: NOEMGP_14415 or NOEMGP_14440
   KEGG R04957; MetaNetX MNXR109248

14. 3-oxoacyl-[acyl-carrier-protein] synthase (n-C12:1), EC 2.3.1.179, 2.3.1.41
   H+ + Malonyl-acyl-carrierprotein- + cis-dec-3-enoyl-[acyl-carrier protein] => CO2 + ACP + 3-oxo-cis-dodec-5-enoyl-[acyl-carrier protein]  (cytosol)
   Genes: NOEMGP_14440

15. 3-oxoacyl-[acyl-carrier-protein] reductase (n-C12:1), EC 1.1.1.100
   H+ + NADPH + 3-oxo-cis-dodec-5-enoyl-[acyl-carrier protein] <=> NADP + (R)-3-hydroxy-cis-dodec-5-enoyl-[acyl-carrier protein]  (cytosol)
   Genes: NOEMGP_14435

16. 3-oxoacyl-[acyl-carrier-protein] synthase (n-C14:1), EC 2.3.1.179, 2.3.1.41
   H+ + Malonyl-acyl-carrierprotein- + cis-dodec-5-enoyl-[acyl-carrier protein] => CO2 + ACP + 3-oxo-cis-myristol-7-eoyl-[acyl-carrier protein]  (cytosol)
   Genes: NOEMGP_14440

17. 3-oxoacyl-[acyl-carrier-protein] reductase (n-C14:1), EC 1.1.1.100
   H+ + NADPH + 3-oxo-cis-myristol-7-eoyl-[acyl-carrier protein] <=> NADP + (R)-3-hydroxy-cis-myristol-7-eoyl-[acyl-carrier protein]  (cytosol)
   Genes: NOEMGP_14435

18. 3-oxoacyl-[acyl-carrier-protein] synthase (n-C16:1), EC 2.3.1.179, 2.3.1.41
   H+ + Malonyl-acyl-carrierprotein- + Tetradecenoyl-ACP => CO2 + ACP + 3-oxo-cis-palm-9-eoyl-[acyl-carrier protein]  (cytosol)
   Genes: NOEMGP_14440

19. 3-oxoacyl-[acyl-carrier-protein] reductase (n-C16:1), EC 1.1.1.100
   H+ + NADPH + 3-oxo-cis-palm-9-eoyl-[acyl-carrier protein] <=> NADP + (R)-3-hydroxy-cis-palm-9-eoyl-[acyl-carrier protein]  (cytosol)
   Genes: NOEMGP_14435

20. 3-oxoacyl-[acyl-carrier-protein] synthase (n-C18:0), EC 2.3.1.179, 2.3.1.41
   H+ + Malonyl-acyl-carrierprotein- + Palmitoyl-ACP => CO2 + ACP + 3-Oxooctadecanoyl-[acyl-carrier protein]  (cytosol)
   Genes: NOEMGP_14440

21. 3-oxoacyl-[acyl-carrier-protein] reductase (n-C18:0), EC 1.1.1.100
   H+ + NADPH + 3-Oxooctadecanoyl-[acyl-carrier protein] <=> NADP + R-3-Hydroxyoctadecanoyl-acyl-carrierprotein-  (cytosol)
   Genes: NOEMGP_14435

22. 3-oxoacyl-[acyl-carrier-protein] synthase (n-C18:1), EC 2.3.1.179, 2.3.1.41
   H+ + Malonyl-acyl-carrierprotein- + Hexadecenoyl-ACP => CO2 + ACP + 3-oxo-cis-vacc-11-enoyl-[acyl-carrier protein]  (cytosol)
   Genes: NOEMGP_14440

23. 3-oxoacyl-[acyl-carrier-protein] reductase (n-C18:1), EC 1.1.1.100
   H+ + NADPH + 3-oxo-cis-vacc-11-enoyl-[acyl-carrier protein] <=> NADP + (R)-3-hydroxy-cis-vacc-11-enoyl-[acyl-carrier protein]  (cytosol)
   Genes: NOEMGP_14435

24. b-ketoacyl synthetase (Iso-C14:0), EC 2.3.1.179, 2.3.1.41
   12 H+ + 8 NADPH + 4 Malonyl-acyl-carrierprotein- + Iso-C6:0 ACP => 4 CO2 + 4 H2O + 8 NADP + 4 ACP + Iso-C14:0 ACP  (cytosol)
   Genes: NOEMGP_14440

25. b-ketoacyl synthetase (Iso-C15:0), EC 2.3.1.179, 2.3.1.41
   12 H+ + 8 NADPH + 4 Malonyl-acyl-carrierprotein- + Iso-C7:0 ACP => 4 CO2 + 4 H2O + 8 NADP + 4 ACP + iso-C15:0 ACP  (cytosol)
   Genes: NOEMGP_14440

26. b-ketoacyl synthetase (C15:0), EC 2.3.1.179, 2.3.1.41
   15 H+ + 10 NADPH + 5 Malonyl-acyl-carrierprotein- + Fatty Acid (n-C5:0 ACP) => 5 CO2 + 5 H2O + 10 NADP + 5 ACP + pentadecanoyl-ACP (n-C15:0ACP)  (cytosol)
   Genes: NOEMGP_14440

27. b-ketoacyl synthetase (Iso-C16:0), EC 2.3.1.179, 2.3.1.41
   15 H+ + 10 NADPH + 5 Malonyl-acyl-carrierprotein- + Iso-C6:0 ACP => 5 CO2 + 5 H2O + 10 NADP + 5 ACP + Iso-C16:0 ACP  (cytosol)
   Genes: NOEMGP_14440

28. b-ketoacyl synthetase (C17:0), EC 2.3.1.179, 2.3.1.41
   18 H+ + 12 NADPH + 6 Malonyl-acyl-carrierprotein- + Fatty Acid (n-C5:0 ACP) => 6 CO2 + 6 H2O + 12 NADP + 6 ACP + heptadecanoyl-ACP (n-C17:0ACP)  (cytosol)
   Genes: NOEMGP_14440

29. MALONYL-ACPDECARBOX-RXN, EC 2.3.1.179, 2.3.1.41
   H+ + Malonyl-acyl-carrierprotein- => CO2 + Acetyl-ACP  (cytosol)
   Genes: NOEMGP_14440

30. Acyl-[acyl-carrier-protein]:malonyl-[acyl-carrier-protein] C-acyltransferase (decarboxylating), EC 2.3.1.179, 2.3.1.41
   H+ + Malonyl-acyl-carrierprotein- + Acetyl-ACP => CO2 + Acetoacetyl-ACP + ACP  (cytosol)
   Genes: NOEMGP_14415 or NOEMGP_14440
   KEGG R04355; MetaNetX MNXR100912